Pentose and glucuronate interconversions in Homo sapiens
Subsystem of Generic genome-scale metabolic model of Homo sapiens (QuantitativeBiology/ai-hackathon-humangem), a genome-scale metabolic model of Homo sapiens. It holds 16 reactions and 10 genes.

- D-xylose + H+ + NADPH <-> NADP+ + xylitol in the cytosol. xylitol:NADP+ oxidoreductase (EC 1.1.1.21), encoded by AKR1B1.
- NAD+ + xylitol -> H+ + L-xylulose + NADH in the cytosol. xylitol:NAD oxidoreductase (EC 1.1.1.15), no gene assigned. PMID 13373783.
- H+ + L-xylulose + NADPH -> NADP+ + xylitol in the cytosol. Xylitol:NADP+ 4-oxidoreductase (L-xylulose-forming) (EC 1.1.1.10), encoded by DCXR. PMID 28341, 4397414, 6821187.
- NAD+ + xylitol -> D-xylulose + H+ + NADH in the cytosol. xylitol:NAD+ 2-oxidoreductase (D-xylulose-forming) (EC 1.1.1.9), encoded by SORD.
- ADP + D-xylulose-5-phosphate + H+ <-> ATP + D-xylulose in the cytosol. ATP:D-xylulose 5-phosphotransferase (EC 2.7.1.17), encoded by XYLB.
- H+ + L-xylulose + NADH <-> L-arabitol + NAD+ in the cytosol. L-arabinitol:NAD+ 4-oxidoreductase (L-xylulose-forming), no gene assigned.
- 3-dehydro-L-gulonate + H+ <-> CO2 + L-xylulose in the cytosol. 3-Dehydro-L-gulonate carboxy-lyase, no gene assigned.
- D-xylose + NADP+ -> D-xylonolactone + H+ + NADPH in the cytosol. D-xylose:NADP+ 1-oxidoreductase (EC 1.1.1.179), encoded by DHDH.
- H+ + L-arabinose + NADPH -> L-arabitol + NADP+ in the cytosol. L-Arabitol:NADP+ 1-oxidoreductase (EC 1.1.1.21, 1.1.1.2), encoded by AKR7A2 or AKR1B1 or AKR1A1.
- glucuronate + H+ + NADPH <-> L-gulonate + NADP+ in the endoplasmic reticulum. L-gulonate:NADP+ 6-oxidoreductase (EC 1.1.1.19, 1.1.1.2), encoded by AKR1A1.
- 3-dehydro-L-gulonate + H+ + NADH <-> L-gulonate + NAD+ in the cytosol. L-Gulonate:NAD+ 3-oxidoreductase (EC 1.1.1.45), encoded by CRYL1.
- glucuronate + H+ + NADPH <-> L-gulonate + NADP+ in the cytosol. L-gulonate:NADP+ 6-oxidoreductase (EC 1.1.1.2), encoded by AKR1A1. PMID 1748675.
- ATP + D-ribulose -> ADP + H+ + ribulose-5-phosphate in the cytosol. ATP:D-ribulose 5-phosphotransferase (EC 2.7.1.15), encoded by RBKS.
- H2O + UDP-glucuronate -> D-glucuronate 1-phosphate + 2 H+ + UMP in the cytosol. ALG5 dolichyl-phosphate beta-glucosyltransferase (UDP-glucuronate) (EC 2.4.1.117), encoded by ALG5.
- D-glucuronate 1-phosphate + H2O -> glucuronate + Pi in the cytosol. D-glucuronate 1-phosphate hydrolysis, no gene assigned.
- H2O + UDP-glucuronate -> glucuronate + H+ + UDP in the cytosol. UDP-glucuronate glucuronohydrolase (EC 4.1.1.35), no gene assigned.